SRR9206427.asm1 (Gibbons-Lab/2021_microbiome_course_data): Glyoxylate Metabolism
Organism: an organism or community that the file does not name
6 reactions and 4 genes.
The model file names no subsystems; reactions are grouped by the subsystem or pathway that their identifiers have in BiGG, VMH, KEGG or MetaCyc, so a group may be only a fragment of its pathway.

- L 4 Hydroxyglutamate semialdehyde + H2O + Nicotinamide adenine dinucleotide <-> L erythro 4 Hydroxyglutamate + 2 H+ + Nicotinamide adenine dinucleotide - reduced in the cytosol. 4HGLSD (EC 1.2.1.88), encoded by k141_429_85.
- Dehydroglycine + H2O + H+ -> Glyoxylate + Ammonium in the cytosol. Dehydroglycine Hydratase, spontaneous (no gene).
- 2 Glyoxylate + H+ -> 2-Hydroxy-3-oxopropanoate + CO2 in the cytosol. Glyoxalate carboligase (EC 4.1.1.47), encoded by k141_311_62.
- Glyoxylate + H+ + Nicotinamide adenine dinucleotide - reduced -> Glycolate + Nicotinamide adenine dinucleotide in the cytosol. Glycolate dehydrogenase (NAD) (EC 1.1.1.26, 1.1.1.29, 1.1.1.79), encoded by k141_168_56 or k141_77_85.
- Glyoxylate + H+ + Nicotinamide adenine dinucleotide phosphate - reduced -> Glycolate + Nicotinamide adenine dinucleotide phosphate in the cytosol. Glycolate dehydrogenase (NADP) (EC 1.1.1.79), encoded by k141_168_56 or k141_77_85.
- ATP + (R)-Glycerate -> 3-Phospho-D-glycerate + ADP + H+ in the cytosol. Glycerate kinase (EC 2.7.1.31), no gene assigned.